Glycine, serine and threonine metabolism in Saccharomyces cerevisiae S288C
Subsystem of Model Exported from COBRA Toolbox (hongzhonglu/yeast_GEM_multi_omics_analysis), a genome-scale metabolic model of Saccharomyces cerevisiae S288C. It holds 27 reactions and 22 genes.

- ATP + L-aspartate => 4-phospho-L-aspartate + ADP in the cytoplasm. aspartate kinase, encoded by HOM3 [YER052C].
- 4-phospho-L-aspartate + H+ + NADPH => L-aspartate 4-semialdehyde + NADP(+) + phosphate in the cytoplasm. aspartate-semialdehyde dehydrogenase, encoded by HOM2 [YDR158W].
- H+ + L-aspartate 4-semialdehyde + NADH => L-homoserine + NAD in the cytoplasm. homoserine dehydrogenase (NADH), encoded by HOM6 [YJR139C].
- ATP + L-homoserine => ADP + H+ + O-phospho-L-homoserine in the cytoplasm. homoserine kinase, encoded by THR1 [YHR025W].
- H2O + O-phospho-L-homoserine => L-threonine + phosphate in the cytoplasm. threonine synthase, encoded by THR4 [YCR053W].
- L-threonine => 2-oxobutanoate + ammonium in the cytoplasm. L-threonine deaminase, encoded by CHA1 [YCL064C].
- L-threonine => acetaldehyde + L-glycine in the cytoplasm. threonine aldolase, encoded by GLY1 [YEL046C].
- L-serine + THF <=> 5,10-methylenetetrahydrofolate + H2O + L-glycine in the cytoplasm. glycine hydroxymethyltransferase, encoded by SHM2 [YLR058C]. alternative MetaNetX ID MNXR124474 (PR #220)
- H+ + L-aspartate 4-semialdehyde + NADPH => L-homoserine + NADP(+) in the cytoplasm. homoserine dehydrogenase (NADP), encoded by HOM6 [YJR139C].
- L-allothreonine + NADP(+) <=> H+ + L-2-amino-3-oxobutanoate + NADPH in the cytoplasm. L-allo-threonine dehydrogenase, encoded by ORA1 [YMR226C].
- CoA + L-2-amino-3-oxobutanoate => acetyl-CoA + L-glycine in the cytoplasm. glycine C-acetyltransferase, no gene assigned.
- H+ + L-2-amino-3-oxobutanoate => aminoacetone + CO2 in the cytoplasm. L-2-amino-3-oxobutanoate decarboxylation (spontaneous), no gene assigned.
- aminoacetone + H2O + oxygen => ammonium + hydrogen peroxide + methylglyoxal in the cytoplasm. Aminoacetone:oxygen oxidoreductase(deaminating)(flavin-containing), no gene assigned.
- L-serine + NADP(+) => H+ + L-alpha-formylglycine + NADPH in the cytoplasm. L-serine dehydrogenase, encoded by ORA1 [YMR226C].
- L-serine + THF <=> 5,10-methylenetetrahydrofolate + H2O + L-glycine in the cytoplasm. glycine hydroxymethyltransferase, encoded by SHM1 [YBR263W]. alternative MetaNetX ID MNXR124474 (PR #220)
- L-glycine + NAD + THF => 5,10-methylenetetrahydrofolate + ammonium + CO2 + NADH in the cytoplasm. glycine cleavage system, encoded by GCV3 [YAL044C] and GCV1 [YDR019C] and LPD1 [YFL018C] and GCV2 [YMR189W].
- dihydrolipoamide + NAD => H+ + lipoamide + NADH in the cytoplasm. glycine-cleavage complex (lipoamide), encoded by (GCV3 [YAL044C] and GCV1 [YDR019C] and LPD1 [YFL018C] and GCV2 [YMR189W]) or (KGD2 [YDR148C] and LPD1 [YFL018C] and KGD1 [YIL125W]).
- L-allothreonine => acetaldehyde + L-glycine in the cytoplasm. L-allo-threonine aldolase, encoded by GLY1 [YEL046C].
- L-threonine => 2-oxobutanoate + ammonium in the cytoplasm. L-threonine deaminase, encoded by ILV1 [YER086W].
- 3-phosphonato-D-glycerate(3-) + NAD => 3-phospho-hydroxypyruvate + H+ + NADH in the cytoplasm. phosphoglycerate dehydrogenase, encoded by SER3 [YER081W] or SER33 [YIL074C].
- 3-phospho-hydroxypyruvate + L-glutamate => 2-oxoglutarate + 3-phospho-serine in the cytoplasm. phosphoserine transaminase, encoded by SER1 [YOR184W].
- NAD + 2-hydroxyglutarate <=> 2-oxoglutarate + H+ + NADH in the cytoplasm. phosphoglycerate dehydrogenase, encoded by SER33 [YIL074C] or SER3 [YER081W]. metabolites observed in metabolomics data (PR #156)
- 3-phospho-serine + H2O => L-serine + phosphate in the cytoplasm. phosphoserine phosphatase (L-serine), encoded by SER2 [YGR208W].
- L-homocysteine + L-serine => H2O + L-cystathionine in the cytoplasm. cystathionine beta-synthase, encoded by CYS4 [YGR155W].
- L-serine => ammonium + pyruvate in the cytoplasm. L-serine deaminase, encoded by CHA1 [YCL064C].
- H2O + O-phospho-L-threonine => L-threonine + phosphate in the cytoplasm. acid phosphatase / phosphotransferase, no gene assigned.
- H2O + O-phosphonatooxy-D-serine(2-) <=> phosphate + D-Serine in the cytoplasm. D-O-Phosphoserine phosphohydrolase, no gene assigned.